SRR9222138.asm1 (Gibbons-Lab/2021_microbiome_course_data): Cell Envelope Biosynthesis
Organism: an organism or community that the file does not name
45 reactions and 29 genes.
The model file names no subsystems; reactions are grouped by the subsystem or pathway that their identifiers have in BiGG, VMH, KEGG or MetaCyc, so a group may be only a fragment of its pathway.

1. 3-hydroxyacyl-[acyl-carrier-protein] dehydratase (n-C8:0), EC 2.3.1.-, 2.3.1.85, 2.3.1.86, 4.2.1.58, 4.2.1.59, 4.2.1.61
   (R)-3-Hydroxyoctanoyl-[acyl-carrier protein] => H2O + Trans-Oct-2-enoyl-[acyl-carrier protein]  (cytosol)
   Genes: k141_82_307

2. Enoyl-[acyl-carrier-protein] reductase (NADH) (n-C8:0), EC 2.3.1.-
   H+ + NADH + Trans-Oct-2-enoyl-[acyl-carrier protein] => NAD+ + Octanoyl-ACP (n-C8:0ACP)  (cytosol)
   Genes: k141_58_78

3. Fatty-acyl-ACP hydrolase, EC 3.1.2.21
   H2O + Octanoyl-ACP (n-C8:0ACP) => Acyl carrier protein + H+ + Octanoate (n-C8:0)  (cytosol)

4. Acyl-[acyl-carrier-protein] synthetase  (n-C14:1), EC 6.2.1.20
   Acyl carrier protein + ATP + Tetradecenoate (n-C14:1) => AMP + Diphosphate + Cis-tetradec-7-enoyl-[acyl-carrier protein] (n-C14:1)  (cytosol)
   Genes: k141_31_20 or k141_99_28 or (k141_31_20 and k141_99_28)

5. Acyl-[acyl-carrier-protein] synthetase  (n-C16:1)
   Acyl carrier protein + ATP + Hexadecenoate (n-C16:1) => AMP + Cis-hexadec-9-enoyl-[acyl-carrier protein] (n-C16:1) + Diphosphate  (cytosol)
   Genes: k141_31_20 or k141_99_28 or (k141_31_20 and k141_99_28)

6. Acyl-[acyl-carrier-protein] synthetase  (n-C12:0), EC 6.2.1.
   Acyl carrier protein + ATP + Dodecanoate (n-C12:0) => AMP + Dodecanoyl-ACP (n-C12:0ACP) + Diphosphate  (cytosol)
   Genes: k141_31_20 or k141_99_28 or (k141_31_20 and k141_99_28)

7. Acyl-[acyl-carrier-protein] synthetase  (n-C8:0), EC 6.2.1.
   Acyl carrier protein + ATP + Octanoate (n-C8:0) => AMP + Octanoyl-ACP (n-C8:0ACP) + Diphosphate  (cytosol)
   Genes: k141_31_20 or k141_99_28 or (k141_31_20 and k141_99_28)

8. D-alanine-D-alanine ligase (reversible), EC 6.3.2.4
   2 D-Alanine + ATP <=> ADP + D-Alanyl-D-alanine + H+ + Phosphate  (cytosol)
   Genes: k141_126_33

9. UDP-N-acetylmuramoyl-L-alanyl-D-glutamyl-meso-2,6-diaminopimeloyl-D-alanyl-D-alanine synthetase, EC 6.3.2.10
   D-Alanyl-D-alanine + ATP + UDP-N-acetylmuramoyl-L-alanyl-D-gamma-glutamyl-meso-2,6-diaminopimelate => ADP + H+ + Phosphate + UDP-N-acetylmuramoyl-L-alanyl-D-glutamyl-meso-2,6-diaminopimeloyl-D-alanyl-D-alanine  (cytosol)
   Genes: k141_128_34 or k141_12_6

10. Phospho-N-acetylmuramoyl-pentapeptide-transferase (meso-2,6-diaminopimelate), EC 2.7.8.13
   Undecaprenyl phosphate + UDP-N-acetylmuramoyl-L-alanyl-D-glutamyl-meso-2,6-diaminopimeloyl-D-alanyl-D-alanine => Undecaprenyl-diphospho-N-acetylmuramoyl-L-alanyl-D-glutamyl-meso-2,6-diaminopimeloyl-D-alanyl-D-alanine + UMP  (cytosol)
   Genes: k141_77_79

11. UDP-N-acetylglucosamine-N-acetylmuramyl-(pentapeptide)pyrophosphoryl-undecaprenol N-acetylglucosamine transferase, EC 2.4.1.227
   UDP-N-acetyl-D-glucosamine + Undecaprenyl-diphospho-N-acetylmuramoyl-L-alanyl-D-glutamyl-meso-2,6-diaminopimeloyl-D-alanyl-D-alanine => H+ + Undecaprenyl-diphospho-N-acetylmuramoyl-(N-acetylglucosamine)-L-ala-D-glu-meso-2,6-diaminopimeloyl-D-ala-D-ala + UDP  (cytosol)
   Genes: k141_77_82

12. Fatty-acid-CoA ligase (decanoate transport via vectoral Co-A coupling)
   ATP [cytosol] + CoA [cytosol] + Decanoate (n-C10:0) [periplasm] + H+ [periplasm] => AMP [cytosol] + Decanoyl-CoA (n-C10:0CoA) [cytosol] + H+ [cytosol] + Diphosphate [cytosol]
   Genes: k141_31_20 or k141_82_204 or k141_99_83

13. Fatty-acid-CoA thioesterase (decanoate), EC 3.1.2.2
   Decanoyl-CoA (n-C10:0CoA) + H2O => CoA + Decanoate (n-C10:0) + H+  (cytosol)

14. Fatty-acid-CoA ligase (dodecanoate transport via vectoral Co-A coupling)
   ATP [cytosol] + CoA [cytosol] + Dodecanoate (n-C12:0) [periplasm] + H+ [periplasm] => AMP [cytosol] + Dodecanoyl-CoA (n-C12:0CoA) [cytosol] + H+ [cytosol] + Diphosphate [cytosol]
   Genes: k141_31_20 or k141_82_204 or k141_99_83

15. Fatty-acid-CoA thioesterase (dodecanoate), EC 3.1.2.2
   Dodecanoyl-CoA (n-C12:0CoA) + H2O => CoA + Dodecanoate (n-C12:0) + H+  (cytosol)

16. Fatty-acid-CoA ligase (tetradecanoate transport via vectoral Co-A coupling)
   ATP [cytosol] + CoA [cytosol] + H+ [periplasm] + Tetradecanoate (n-C14:0) [periplasm] => AMP [cytosol] + H+ [cytosol] + Diphosphate [cytosol] + Tetradecanoyl-CoA (n-C14:0CoA) [cytosol]
   Genes: k141_31_20 or k141_82_204 or k141_99_83

17. Fatty-acid-CoA thioesterase (tetradecanoate), EC 3.1.2.2
   H2O + Tetradecanoyl-CoA (n-C14:0CoA) => CoA + H+ + Tetradecanoate (n-C14:0)  (cytosol)

18. Fatty-acid-CoA ligase (tetradecenoate transport via vectoral Co-A coupling)
   ATP [cytosol] + CoA [cytosol] + H+ [periplasm] + Tetradecenoate (n-C14:1) [periplasm] => AMP [cytosol] + H+ [cytosol] + Diphosphate [cytosol] + Tetradecenoyl-CoA (n-C14:1CoA) [cytosol]
   Genes: k141_31_20 or k141_82_204 or k141_99_83

19. Fatty-acid-CoA thioesterase (tetradecenoate)
   H2O + Tetradecenoyl-CoA (n-C14:1CoA) => CoA + H+ + Tetradecenoate (n-C14:1)  (cytosol)

20. Fatty-acid-CoA ligase (hexadecanoate transport via vectoral Co-A coupling)
   ATP [cytosol] + CoA [cytosol] + H+ [periplasm] + Hexadecanoate (n-C16:0) [periplasm] => AMP [cytosol] + H+ [cytosol] + Palmitoyl-CoA (n-C16:0CoA) [cytosol] + Diphosphate [cytosol]
   Genes: k141_31_20 or k141_82_204 or k141_99_83

21. Fatty-acid-CoA thioesterase (hexadecanoate), EC 3.1.2.2, 3.1.2.22
   H2O + Palmitoyl-CoA (n-C16:0CoA) => CoA + H+ + Hexadecanoate (n-C16:0)  (cytosol)

22. Fatty-acid-CoA ligase (hexadecenoate transport via vectoral Co-A coupling)
   ATP [cytosol] + CoA [cytosol] + H+ [periplasm] + Hexadecenoate (n-C16:1) [periplasm] => AMP [cytosol] + H+ [cytosol] + Hexadecenoyl-CoA (n-C16:1CoA) [cytosol] + Diphosphate [cytosol]
   Genes: k141_31_20 or k141_82_204 or k141_99_83

23. Fatty-acid-CoA thioesterase (hexadecenoate)
   H2O + Hexadecenoyl-CoA (n-C16:1CoA) => CoA + H+ + Hexadecenoate (n-C16:1)  (cytosol)

24. Fatty-acid-CoA ligase (octadecanoate transport via vectoral Co-A coupling)
   ATP [cytosol] + CoA [cytosol] + H+ [periplasm] + Octadecanoate (n-C18:0) [periplasm] => AMP [cytosol] + H+ [cytosol] + Diphosphate [cytosol] + Stearoyl-CoA (n-C18:0CoA) [cytosol]
   Genes: k141_31_20 or k141_82_204 or k141_99_83

25. Fatty-acid-CoA thioesterase (octadecanoate), EC 3.1.2.2
   H2O + Stearoyl-CoA (n-C18:0CoA) => CoA + H+ + Octadecanoate (n-C18:0)  (cytosol)

26. Fatty-acid-CoA ligase (octadecenoate transport via vectoral Co-A coupling)
   ATP [cytosol] + CoA [cytosol] + H+ [periplasm] + Octadecenoate (n-C18:1) [periplasm] => AMP [cytosol] + H+ [cytosol] + Octadecenoyl-CoA (n-C18:1CoA) [cytosol] + Diphosphate [cytosol]
   Genes: k141_31_20 or k141_82_204 or k141_99_83

27. Fatty-acid-CoA thioesterase (octadecenoate)
   H2O + Octadecenoyl-CoA (n-C18:1CoA) => CoA + H+ + Octadecenoate (n-C18:1)  (cytosol)

28. Fatty-acid-CoA ligase (hexanoate transport via vectoral Co-A coupling)
   ATP [cytosol] + CoA [cytosol] + H+ [periplasm] + Hexanoate (n-C6:0) [periplasm] => AMP [cytosol] + H+ [cytosol] + Hexanoyl-CoA (n-C6:0CoA) [cytosol] + Diphosphate [cytosol]
   Genes: k141_31_20 or k141_82_204 or k141_99_83

29. Fatty-acid-CoA thioesterase (hexanoate)
   H2O + Hexanoyl-CoA (n-C6:0CoA) => CoA + H+ + Hexanoate (n-C6:0)  (cytosol)

30. Fatty-acid-CoA ligase (octanoate transport via vectoral Co-A coupling)
   ATP [cytosol] + CoA [cytosol] + H+ [periplasm] + Octanoate (n-C8:0) [periplasm] => AMP [cytosol] + H+ [cytosol] + Octanoyl-CoA (n-C8:0CoA) [cytosol] + Diphosphate [cytosol]
   Genes: k141_31_20 or k141_82_204 or k141_99_83

31. Glucosamine-1-phosphate N-acetyltransferase, EC 2.3.1.157, 2.3.1.4
   Acetyl-CoA + D-Glucosamine 1-phosphate => N-Acetyl-D-glucosamine 1-phosphate + CoA + H+  (cytosol)
   Genes: k141_131_9 or k141_82_238 or k141_85_80

32. UDP-N-acetylglucosamine diphosphorylase, EC 2.7.7.23
   N-Acetyl-D-glucosamine 1-phosphate + H+ + UTP => Diphosphate + UDP-N-acetyl-D-glucosamine  (cytosol)
   Genes: k141_131_9 or k141_82_238 or k141_85_80

33. UDP-N-acetylglucosamine 1-carboxyvinyltransferase, EC 2.5.1.7
   Phosphoenolpyruvate + UDP-N-acetyl-D-glucosamine => Phosphate + UDP-N-acetyl-3-O-(1-carboxyvinyl)-D-glucosamine  (cytosol)
   Genes: k141_137_10

34. UDP-N-acetylenolpyruvoylglucosamine reductase, EC 1.3.1.98
   H+ + NADPH + UDP-N-acetyl-3-O-(1-carboxyvinyl)-D-glucosamine => NADP+ + UDP-N-acetylmuramate  (cytosol)
   Genes: k141_139_30

35. UDP-N-acetylmuramoyl-L-alanine synthetase, EC 6.3.2.8
   L-Alanine + ATP + UDP-N-acetylmuramate => ADP + H+ + Phosphate + UDP-N-acetylmuramoyl-L-alanine  (cytosol)
   Genes: k141_77_83

36. UDP-N-acetylmuramoyl-L-alanyl-D-glutamate synthetase, EC 6.3.2.9
   ATP + D-Glutamate + UDP-N-acetylmuramoyl-L-alanine => ADP + H+ + Phosphate + UDP-N-acetylmuramoyl-L-alanyl-D-glutamate  (cytosol)
   Genes: k141_77_80

37. UDP-N-acetylmuramoyl-L-alanyl-D-glutamyl-meso-2,6-diaminopimelate synthetase, EC 6.3.2.13
   Meso-2,6-Diaminoheptanedioate + ATP + UDP-N-acetylmuramoyl-L-alanyl-D-glutamate => ADP + H+ + Phosphate + UDP-N-acetylmuramoyl-L-alanyl-D-gamma-glutamyl-meso-2,6-diaminopimelate  (cytosol)
   Genes: k141_77_78

38. UTP-glucose-1-phosphate uridylyltransferase (irreversible), EC 2.7.7.64, 2.7.7.9
   D-Glucose 1-phosphate + H+ + UTP => Diphosphate + UDPglucose  (cytosol)
   Genes: k141_105_39 or k141_106_10 or k141_20_37

39. Glutamate racemase, EC 5.1.1.3
   D-Glutamate <=> L-Glutamate  (cytosol)
   Genes: k141_105_148

40. Mannose-1-phosphate guanylyltransferase (GDP), EC 2.7.7.22
   GDP + H+ + D-Mannose 1-phosphate => GDP-D-mannose + Phosphate  (cytosol)
   Genes: k141_106_10 or k141_41_3

41. Myo-inositol 1-phosphatase, EC 3.1.3.25
   H2O + 1D-myo-Inositol 1-phosphate => Myo-Inositol + Phosphate  (cytosol)
   Genes: k141_126_18 or k141_34_49

42. Phosphoglucosamine mutase, EC 5.4.2.10
   D-Glucosamine 1-phosphate <=> D-Glucosamine 6-phosphate  (cytosol)
   Genes: k141_76_117 or k141_82_315

43. Undecaprenyl-diphosphatase
   H2O + Undecaprenyl diphosphate => H+ + Phosphate + Undecaprenyl phosphate  (cytosol)
   Genes: k141_54_34

44. Undecaprenyl-diphosphatase (periplasm)
   H2O + Undecaprenyl diphosphate => H+ + Phosphate + Undecaprenyl phosphate  (extracellular space)
   Genes: k141_54_34

45. Glutamine-fructose-6-phosphate transaminase, EC 2.6.1.16
   D-Fructose 6-phosphate + L-Glutamine => D-Glucosamine 6-phosphate + L-Glutamate  (cytosol)